One subsystem of KBase model GCF_000706685.1, a genome-scale metabolic model of Staphylococcus xylosus: 34 reactions and 52 genes.
The model file names no subsystems; reactions are grouped by the subsystem or pathway that their identifiers have in BiGG, VMH, KEGG or MetaCyc, so a group may be only a fragment of its pathway.

1. Urea transport via facilitate diffusion
   Urea [extracellular space] <-> Urea [cytosol]
   Genes: BE24_RS10290

2. D-glucosamine transport via PEP:Pyr PTS
   Phosphoenolpyruvate [cytosol] + GLUM [extracellular space] <-> Pyruvate [cytosol] + D-Glucosamine phosphate [cytosol]
   Genes: BE24_RS02625

3. D-fructose transport via PEP:Pyr PTS
   Phosphoenolpyruvate [cytosol] + D-Fructose [extracellular space] <-> Pyruvate [cytosol] + D-fructose-1-phosphate [cytosol]
   Genes: BE24_RS01225 and BE24_RS02625

4. mannitol transport via PEP:Pyr PTS
   Phosphoenolpyruvate [cytosol] + D-Mannitol [extracellular space] <-> Pyruvate [cytosol] + D-mannitol-1-phosphate [cytosol]
   Genes: BE24_RS07990 and BE24_RS02625 and BE24_RS07980

5. maltose transport via PEP:Pyr PTS
   Phosphoenolpyruvate [cytosol] + Maltose [extracellular space] <-> Pyruvate [cytosol] + maltose-6-phosphate [cytosol]
   Genes: BE24_RS10490 and BE24_RS02625

6. sucrose transport via PEP:Pyr PTS
   Phosphoenolpyruvate [cytosol] + Sucrose [extracellular space] <-> Pyruvate [cytosol] + 6-Phosphosucrose [cytosol]
   Genes: BE24_RS02625 and BE24_RS09070

7. Galactitol transport via PEP:Pyr PTS
   Phosphoenolpyruvate [cytosol] + Dulcose [extracellular space] <-> Pyruvate [cytosol] + Galactitol 1-phosphate [cytosol]
   Genes: BE24_RS11215 and BE24_RS11225 and BE24_RS11220 and BE24_RS02625

8. N-Acetyl-D-glucosamine transport via PEP:Pyr PTS
   Phosphoenolpyruvate [cytosol] + N-Acetyl-D-glucosamine [extracellular space] <-> Pyruvate [cytosol] + N-Acetyl-D-glucosamine 6-phosphate [cytosol]
   Genes: BE24_RS06015 and BE24_RS02625

9. arbutin transport via PEP:Pyr PTS
   Phosphoenolpyruvate [cytosol] + Ursin [extracellular space] <-> Pyruvate [cytosol] + Arbutin-6P [cytosol]
   Genes: BE24_RS02625 and BE24_RS09195

10. D-sorbitol transport via PEP:Pyr PTS
   Phosphoenolpyruvate [cytosol] + Sorbitol [extracellular space] <-> Pyruvate [cytosol] + Sorbitol 6-phosphate [cytosol]
   Genes: BE24_RS11585 and BE24_RS02625 and BE24_RS11580 and BE24_RS11590

11. D-mannose transport via PEP:Pyr PTS
   Phosphoenolpyruvate [cytosol] + D-Mannose [extracellular space] <-> Pyruvate [cytosol] + D-mannose-6-phosphate [cytosol]
   Genes: BE24_RS02625

12. D-glucose transport via PEP:Pyr PTS
   D-Glucose [extracellular space] + Phosphoenolpyruvate [cytosol] <-> Pyruvate [cytosol] + D-glucose-6-phosphate [cytosol]
   Genes: (BE24_RS09955 and BE24_RS04345) or (BE24_RS02625 and BE24_RS09955 and BE24_RS04345) or BE24_RS10490

13. trehalose transport via PEP:Pyr PTS
   Phosphoenolpyruvate [cytosol] + TRHL [extracellular space] <-> Pyruvate [cytosol] + Trehalose 6-phosphate [cytosol]
   Genes: BE24_RS02625 and BE24_RS13225

14. Na+/glutamate symport
   L-Glutamate [extracellular space] + Na+ [extracellular space] <-> L-Glutamate [cytosol] + Na+ [cytosol]
   Genes: BE24_RS06545 or BE24_RS08860

15. L-arabinose transport via proton symport
   H+ [extracellular space] + L-Arabinose [extracellular space] <-> H+ [cytosol] + L-Arabinose [cytosol]
   Genes: BE24_RS11075

16. D-gluconate transport via proton symport, reversible
   H+ [extracellular space] + GLCN [extracellular space] <-> H+ [cytosol] + GLCN [cytosol]
   Genes: BE24_RS12530 and BE24_RS10905 and BE24_RS09630 and BE24_RS10515

17. arginine/ornithine antiporter
   L-Arginine [extracellular space] + Ornithine [cytosol] <-> L-Arginine [cytosol] + Ornithine [extracellular space]
   Genes: BE24_RS12475

18. nonpolar-amino-acid-transporting ATPase, EC 3.6.3.22
   H2O [cytosol] + ATP [cytosol] + L-Methionine [extracellular space] -> ADP [cytosol] + Phosphate [cytosol] + L-Methionine [cytosol] + H+ [cytosol]
   Genes: BE24_RS01840 and BE24_RS01835 and BE24_RS10410

19. choline transport via ABC system
   H2O [cytosol] + ATP [cytosol] + Choline [extracellular space] -> ADP [cytosol] + Phosphate [cytosol] + H+ [cytosol] + Choline [cytosol]
   Genes: BE24_RS09385 and BE24_RS09380 and BE24_RS09390 and BE24_RS06235

20. 2-dehydro-3-deoxy-D-gluconate transport via proton symport, reversible
   H+ [extracellular space] + 2-keto-3-deoxygluconate [extracellular space] <-> H+ [cytosol] + 2-keto-3-deoxygluconate [cytosol]
   Genes: BE24_RS10720

21. spermidine transport via ABC system, EC 3.6.3.31
   H2O [cytosol] + ATP [cytosol] + Spermidine [extracellular space] -> ADP [cytosol] + Phosphate [cytosol] + H+ [cytosol] + Spermidine [cytosol]
   Genes: BE24_RS02710 and BE24_RS02715 and BE24_RS02720 and BE24_RS02705

22. D-xylose transport in via proton symport
   H+ [extracellular space] + Xylose [extracellular space] <-> H+ [cytosol] + Xylose [cytosol]
   Genes: BE24_RS11075 or BE24_RS11045

23. D-methionine transport via ABC system, EC 7.4.2.j
   H2O [cytosol] + ATP [cytosol] + D-Methionine [extracellular space] -> ADP [cytosol] + Phosphate [cytosol] + H+ [cytosol] + D-Methionine [cytosol]
   Genes: BE24_RS01840 and BE24_RS01835 and BE24_RS10410

24. putrescine transport via ABC system, EC 3.6.3.31
   H2O [cytosol] + ATP [cytosol] + Putrescine [extracellular space] -> ADP [cytosol] + Phosphate [cytosol] + H+ [cytosol] + Putrescine [cytosol]
   Genes: BE24_RS02705 and BE24_RS02715 and BE24_RS02720 and BE24_RS02710

25. D-galactose transport in via proton symport
   H+ [extracellular space] + Galactose [extracellular space] <-> H+ [cytosol] + Galactose [cytosol]
   Genes: BE24_RS11075

26. Glycine betaine transport via ABC system, EC 3.A.1.12.-
   H2O [cytosol] + ATP [cytosol] + BET [extracellular space] -> ADP [cytosol] + Phosphate [cytosol] + H+ [cytosol] + BET [cytosol]
   Genes: BE24_RS01320 or BE24_RS01325 or BE24_RS01320

27. formate transport in via proton symport
   Formate [extracellular space] + H+ [extracellular space] <-> Formate [cytosol] + H+ [cytosol]
   Genes: BE24_RS09185 and BE24_RS08710

28. nonpolar-amino-acid-transporting ATPase, EC 3.6.3.22
   H2O [cytosol] + ATP [cytosol] + L-Proline [extracellular space] -> ADP [cytosol] + Phosphate [cytosol] + H+ [cytosol] + L-Proline [cytosol]
   Genes: BE24_RS01325

29. manganese transport in via proton symport, EC 2.A.55.-.-
   Mn2+ [extracellular space] + H+ [extracellular space] -> Mn2+ [cytosol] + H+ [cytosol]
   Genes: BE24_RS00385 and BE24_RS02730

30. Carnitine-ABC transport
   H2O [cytosol] + ATP [cytosol] + Carnitine [extracellular space] -> ADP [cytosol] + Phosphate [cytosol] + H+ [cytosol] + Carnitine [cytosol]
   Genes: BE24_RS09385 and BE24_RS09380 and BE24_RS09390 and BE24_RS06235

31. monosaccharide-transporting ATPase, EC 3.6.3.17
   H2O [cytosol] + ATP [cytosol] + D-Ribose [extracellular space] -> ADP [cytosol] + Phosphate [cytosol] + H+ [cytosol] + D-Ribose [cytosol]
   Genes: BE24_RS03965 and BE24_RS03970 and BE24_RS03960 and BE24_RS03955

32. Crotono-betaine ABC transport
   H2O [cytosol] + ATP [cytosol] + crotonobetaine [extracellular space] -> ADP [cytosol] + Phosphate [cytosol] + H+ [cytosol] + crotonobetaine [cytosol]
   Genes: BE24_RS01320

33. ATP phosphohydrolase (polar-amino-acid-importing), EC 3.6.3.21, 7.4.2.1
   H2O [cytosol] + ATP [cytosol] + L-Glutamine [extracellular space] -> ADP [cytosol] + Phosphate [cytosol] + L-Glutamine [cytosol] + H+ [cytosol]
   Genes: BE24_RS06595

34. thiamine transport via ABC system, EC 7.6.2.p
   H2O [cytosol] + ATP [cytosol] + Thiamin [extracellular space] -> ADP [cytosol] + Phosphate [cytosol] + H+ [cytosol] + Thiamin [cytosol]
   Genes: BE24_RS02595 and BE24_RS02590

Genes: BE24_RS10290, BE24_RS02625, BE24_RS01225, BE24_RS06545, BE24_RS08860, BE24_RS11075, BE24_RS07990, BE24_RS07980, BE24_RS12530, BE24_RS10905, BE24_RS09630, BE24_RS10515, BE24_RS12475, BE24_RS10490, BE24_RS01840, BE24_RS01835, BE24_RS10410, BE24_RS09385, BE24_RS09380, BE24_RS09390, BE24_RS06235, BE24_RS09070, BE24_RS11215, BE24_RS11225, BE24_RS11220, BE24_RS10720, BE24_RS02710, BE24_RS02715, BE24_RS02720, BE24_RS02705, BE24_RS11045, BE24_RS06015, BE24_RS09195, BE24_RS11585, BE24_RS11580, BE24_RS11590, BE24_RS01320, BE24_RS01325, BE24_RS09185, BE24_RS08710, BE24_RS00385, BE24_RS02730, BE24_RS09955, BE24_RS04345, BE24_RS13225, BE24_RS03965, BE24_RS03970, BE24_RS03960, BE24_RS03955, BE24_RS06595, BE24_RS02595, BE24_RS02590

Subsystem: Transport, Inner Membrane